17522 (SBRG/Pseudomonas_putida_GEMs): Murein Biosynthesis
Organism: an organism or community that the file does not name
15 reactions and 10 genes.
The model file names no subsystems; reactions are grouped by the subsystem or pathway that their identifiers have in BiGG, VMH, KEGG or MetaCyc, so a group may be only a fragment of its pathway.

1. murein polymerizing transglycosylase
   2 Undecaprenyl-diphospho-N-acetylmuramoyl-(N-acetylglucosamine)-L-ala-D-glu-meso-2,6-diaminopimeloyl-D-ala-D-ala [cytosol] => 2 H+ [cytosol] + Two linked disacharide pentapeptide murein units (uncrosslinked, middle of chain) [compartment p] + 2 Undecaprenyl diphosphate [cytosol]
   Genes: (PP_4683 and PP_1336 and PP_0601) or (PP_5084 and PP_1336 and PP_0601) or (PP_5107 and PP_1336 and PP_0601)

2. murein crosslinking transpeptidase 1A A2pm D ala periplasm
   Two linked disacharide pentapeptide murein units (uncrosslinked, middle of chain) => D-Alanine + Two disacharide linked murein units, pentapeptide crosslinked tetrapeptide (A2pm->D-ala) (middle of chain)  (compartment p)
   Genes: PP_5084 or PP_4683 or PP_3741 or PP_4807 or PP_1331

3. murein D D carboxypeptidase murein5px4p periplasm, EC 3.4.16.4
   H2O + Two disacharide linked murein units, pentapeptide crosslinked tetrapeptide (A2pm->D-ala) (middle of chain) => D-Alanine + Two disacharide linked murein units, tetrapeptide corsslinked tetrapeptide (A2pm->D-ala) (middle of chain)  (compartment p)
   Genes: PP_4803 or PP_2098

4. murein L D carboxypeptidase murein5px4p periplasm, EC 3.4.17.13
   H2O + Two disacharide linked murein units, pentapeptide crosslinked tetrapeptide (A2pm->D-ala) (middle of chain) => D-Alanyl-D-alanine + Two disacharide linked murein units, tripeptide crosslinked tetrapeptide (A2pm->D-ala) (middle of chain)  (compartment p)

5. murein crosslinking transpeptidase 1B A2pm A2pm periplasm
   Two linked disacharide pentapeptide murein units (uncrosslinked, middle of chain) => D-Alanyl-D-alanine + Two disacharide linked murein units, pentapeptide corsslinked tripeptide (A2pm->A2pm) (middle of chain)  (compartment p)
   Genes: PP_5084 or PP_4683

6. murein L D carboxypeptidase murein5px3p periplasm, EC 3.4.17.13
   H2O + Two disacharide linked murein units, pentapeptide corsslinked tripeptide (A2pm->A2pm) (middle of chain) => D-Alanyl-D-alanine + Two disacharide linked murein units, tripeptide crosslinked tripeptide (A2pm->A2pm) (middle of chain)  (compartment p)

7. murein D D carboxypeptidase murein5p5p periplasm, EC 3.4.16.4
   H2O + Two linked disacharide pentapeptide murein units (uncrosslinked, middle of chain) => D-Alanine + Two linked disacharide pentapeptide and tetrapeptide murein units (uncrosslinked, middle of chain)  (compartment p)
   Genes: PP_2098 or PP_4803

8. murein D D carboxypeptidase murein5p4p periplasm, EC 3.4.16.4
   H2O + Two linked disacharide pentapeptide and tetrapeptide murein units (uncrosslinked, middle of chain) => D-Alanine + Two linked disacharide tetrapeptide murein units (uncrosslinked, middle of chain)  (compartment p)
   Genes: PP_4803 or PP_2098

9. murein L D carboxypeptidase murein4p4p periplasm, EC 3.4.17.13
   H2O + Two linked disacharide tetrapeptide murein units (uncrosslinked, middle of chain) => D-Alanine + Two linked disacharide tetrapeptide and tripeptide murein units (uncrosslinked, middle of chain)  (compartment p)

10. murein L D carboxypeptidase murein4p3p periplasm, EC 3.4.17.13
   H2O + Two linked disacharide tetrapeptide and tripeptide murein units (uncrosslinked, middle of chain) => D-Alanine + Two linked disacharide tripeptide murein units (uncrosslinked, middle of chain)  (compartment p)

11. murein L D carboxypeptidase murein5p5p periplasm, EC 3.4.17.13
   H2O + Two linked disacharide pentapeptide murein units (uncrosslinked, middle of chain) => D-Alanyl-D-alanine + Two linked disacharide pentapeptide and tripeptide murein units (uncrosslinked, middle of chain)  (compartment p)

12. murein D D carboxypeptidase murein5p3p periplasm, EC 3.4.16.4
   H2O + Two linked disacharide pentapeptide and tripeptide murein units (uncrosslinked, middle of chain) => D-Alanine + Two linked disacharide tetrapeptide and tripeptide murein units (uncrosslinked, middle of chain)  (compartment p)
   Genes: PP_2098 or PP_4803

13. murein polymerizing transglycosylase 2 three linked units
   Two linked disacharide pentapeptide murein units (uncrosslinked, middle of chain) [compartment p] + Undecaprenyl-diphospho-N-acetylmuramoyl-(N-acetylglucosamine)-L-ala-D-glu-meso-2,6-diaminopimeloyl-D-ala-D-ala [cytosol] => H+ [cytosol] + Three linked disacharide pentapeptide murein units (uncrosslinked, middle of chain) [compartment p] + Undecaprenyl diphosphate [cytosol]
   Genes: (PP_4683 and PP_1336 and PP_0601) or (PP_5084 and PP_1336 and PP_0601) or (PP_5107 and PP_1336 and PP_0601)

14. murein crosslinking transpeptidase 1A A2pm D ala periplasm
   Three linked disacharide pentapeptide murein units (uncrosslinked, middle of chain) => 2 D-Alanine + Three disacharide linked murein units (pentapeptide crosslinked tetrapeptide (A2pm->D-ala) tetrapeptide corsslinked tetrapeptide (A2pm->D-ala)) (middle of chain)  (compartment p)
   Genes: PP_1331 or PP_5084 or PP_3741 or PP_4683

15. murein D D carboxypeptidase murein5px4px4p periplasm, EC 3.4.16.4
   H2O + Three disacharide linked murein units (pentapeptide crosslinked tetrapeptide (A2pm->D-ala) tetrapeptide corsslinked tetrapeptide (A2pm->D-ala)) (middle of chain) => D-Alanine + Three disacharide linked murein units (tetrapeptide crosslinked tetrapeptide (A2pm->D-ala) & tetrapeptide corsslinked tetrapeptide (A2pm->D-ala)) (middle of chain)  (compartment p)
   Genes: PP_2098 or PP_4803

Genes: PP_5084, PP_4683, PP_3741, PP_4807, PP_1331, PP_4803, PP_2098, PP_1336, PP_0601, PP_5107